Biosynthesis of cofactors - Leptidea sinapis (Wood White)
KEGG pathway lsin01240
Organism: Leptidea sinapis (Wood White) (Eukaryotes > Animals > Insects > Lepidoptera)
Derived from the reference map by orthology, which does not show that the pathway is active here.
Class: Pathway map

Heme biosynthesis, animals and fungi, glycine => heme (module M00868, complete in this genome)
1) Glycine => 5-Aminolevulinate. Succinyl-CoA + Glycine <=> 5-Aminolevulinate + CoA + CO2 (R00830, EC 2.3.1.37). Catalysed by 5-aminolevulinate synthase: Alas (126975722).
2) 5-Aminolevulinate => Porphobilinogen. 2 5-Aminolevulinate <=> Porphobilinogen + 2 H2O (R00036, EC 4.2.1.24). Catalysed by porphobilinogen synthase: 126964547.
3) Porphobilinogen => Hydroxymethylbilane. 4 Porphobilinogen + H2O <=> Hydroxymethylbilane + 4 Ammonia (R00084, EC 2.5.1.61). Catalysed by hydroxymethylbilane synthase: l(3)02640 (126976115).
4) Hydroxymethylbilane => Uroporphyrinogen III. Hydroxymethylbilane <=> Uroporphyrinogen III + H2O (R03165, EC 4.2.1.75). Catalysed by uroporphyrinogen-III synthase: Uros1 (126977901).
5) Uroporphyrinogen III => Coproporphyrinogen III. Uroporphyrinogen III <=> Coproporphyrinogen III + 4 CO2 (R03197, EC 4.1.1.37). Catalysed by uroporphyrinogen decarboxylase: Urod (126969775).
6) Coproporphyrinogen III => Protoporphyrinogen IX. Coproporphyrinogen III + Oxygen <=> Protoporphyrinogen IX + 2 CO2 + 2 H2O (R03220, EC 1.3.3.3). Catalysed by coproporphyrinogen III oxidase: Coprox (126974954).
7) Protoporphyrinogen IX => Protoporphyrin. Protoporphyrinogen IX + 3 Oxygen <=> Protoporphyrin + 3 Hydrogen peroxide (R03222, EC 1.3.3.4). Catalysed by protoporphyrinogen/coproporphyrinogen III oxidase: Ppox (126976690).
8) Protoporphyrin => Heme. Protoporphyrin + Fe2+ <=> Heme + 2 H+ (R00310, EC 4.98.1.1). Catalysed by protoporphyrin/coproporphyrin ferrochelatase: FeCH (126973519).

Ubiquinone biosynthesis, eukaryotes, 4-hydroxybenzoate + polyprenyl-PP => ubiquinone (module M00128, complete in this genome)
1) 4-Hydroxybenzoate + all-trans-Polyprenyl diphosphate => 4-Hydroxy-3-polyprenylbenzoate. all-trans-Polyprenyl diphosphate + 4-Hydroxybenzoate <=> 4-Hydroxy-3-polyprenylbenzoate + Diphosphate (R05000, EC 2.5.1.39). Catalysed by 4-hydroxybenzoate polyprenyltransferase: Coq2 (126975367).
2) 4-Hydroxy-3-polyprenylbenzoate => 3,4-Dihydroxy-5-polyprenylbenzoate. 4-Hydroxy-3-polyprenylbenzoate + 2 Reduced [2Fe-2S] ferredoxin + Oxygen + 2 H+ <=> 3,4-Dihydroxy-5-polyprenylbenzoate + 2 Oxidized [2Fe-2S] ferredoxin + H2O (R08770, EC 1.14.15.45). Catalysed by 4-hydroxy-3-polyprenylbenzoate 5-hydroxylase / 2-methoxy-6-polyprenylphenol 4-hydroxylase: Coq6 (126972416).
3) 3,4-Dihydroxy-5-polyprenylbenzoate => 3-Methoxy-4-hydroxy-5-polyprenylbenzoate. 3,4-Dihydroxy-5-polyprenylbenzoate + S-Adenosyl-L-methionine <=> 3-Methoxy-4-hydroxy-5-polyprenylbenzoate + S-Adenosyl-L-homocysteine (R08771, EC 2.1.1.114). Catalysed by polyprenyldihydroxybenzoate methyltransferase / 3-demethylubiquinol 3-O-methyltransferase: 126975353, 126975354.
4) 3-Methoxy-4-hydroxy-5-polyprenylbenzoate => 2-Polyprenyl-6-methoxyphenol. 3-Methoxy-4-hydroxy-5-polyprenylbenzoate <=> 2-Polyprenyl-6-methoxyphenol + CO2 (R08772, EC 4.1.1.130). Catalysed by 4-hydroxy-3-methoxy-5-polyprenylbenzoate decarboxylase: Coq4 (126965733).
5) 2-Polyprenyl-6-methoxyphenol => 2-Methoxy-6-all-trans-polyprenyl-1,4-benzoquinol. 2-Polyprenyl-6-methoxyphenol + 2 Reduced [2Fe-2S] ferredoxin + Oxygen + 2 H+ <=> 2-Methoxy-6-all-trans-polyprenyl-1,4-benzoquinol + 2 Oxidized [2Fe-2S] ferredoxin + H2O (R13426, EC 1.14.15.46). Catalysed by 4-hydroxy-3-polyprenylbenzoate 5-hydroxylase / 2-methoxy-6-polyprenylphenol 4-hydroxylase: Coq6.
6) 2-Methoxy-6-all-trans-polyprenyl-1,4-benzoquinol => 5-Methoxy-2-methyl-3-(all-trans-polyprenyl)benzene-1,4-diol. S-Adenosyl-L-methionine + 2-Methoxy-6-all-trans-polyprenyl-1,4-benzoquinol <=> S-Adenosyl-L-homocysteine + 5-Methoxy-2-methyl-3-(all-trans-polyprenyl)benzene-1,4-diol (R09737, EC 2.1.1.201). Catalysed by 2-methoxy-6-polyprenyl-1,4-benzoquinol methylase: Coq5 (126975774).
7) 5-Methoxy-2-methyl-3-(all-trans-polyprenyl)benzene-1,4-diol => 2-Polyprenyl-3-methyl-6-methoxy-1,4-benzoquinone. Reaction R13456. No gene is listed for this step.
8) 2-Polyprenyl-3-methyl-6-methoxy-1,4-benzoquinone => 2-Polyprenyl-3-methyl-5-hydroxy-6-methoxy-1,4-benzoquinone. 2-Polyprenyl-3-methyl-6-methoxy-1,4-benzoquinone + NADH + Oxygen <=> 2-Polyprenyl-3-methyl-5-hydroxy-6-methoxy-1,4-benzoquinone + NAD+ + H2O (R13408, EC 1.14.13.253). Catalysed by 3-demethoxyubiquinone 3-hydroxylase (NADH): Coq7 (126968751).
9) 2-Polyprenyl-3-methyl-5-hydroxy-6-methoxy-1,4-benzoquinone => Ubiquinone. 2-Polyprenyl-3-methyl-5-hydroxy-6-methoxy-1,4-benzoquinone + S-Adenosyl-L-methionine <=> Ubiquinone + S-Adenosyl-L-homocysteine (R08781, EC 2.1.1.64). Catalysed by polyprenyldihydroxybenzoate methyltransferase / 3-demethylubiquinol 3-O-methyltransferase: 126975353, 126975354.

Adenine ribonucleotide biosynthesis, IMP => ADP,ATP (module M00049, complete in this genome)
1) IMP => N6-(1,2-Dicarboxyethyl)-AMP. GTP + IMP + L-Aspartate <=> GDP + Orthophosphate + N6-(1,2-Dicarboxyethyl)-AMP (R01135, EC 6.3.4.4). Catalysed by adenylosuccinate synthase: Adss (126964870).
2) N6-(1,2-Dicarboxyethyl)-AMP => AMP. N6-(1,2-Dicarboxyethyl)-AMP <=> Fumarate + AMP (R01083, EC 4.3.2.2). Catalysed by adenylosuccinate lyase: Adsl (126978579).
3) AMP => ADP. ATP + AMP <=> 2 ADP (R00127, EC 2.7.4.3). Catalysed by adenylate kinase: 126964526, Ak2 (126971860), 126977455, Ak1 (126979942); adenylate kinase: Ak6 (126977318). Alternatively: Nucleoside triphosphate + AMP <=> NDP + ADP (R00333, EC 2.7.4.10). Catalysed by nucleoside-triphosphate--adenylate kinase: Ak3 (126971247).
4) ADP => ATP. ATP + NDP <=> ADP + Nucleoside triphosphate (R00331, EC 2.7.4.6). Catalysed by nucleoside-diphosphate kinase: 126965335, awd (126965755), 126976813, nmdyn-D7 (126976814).

Pyrimidine ribonucleotide biosynthesis, UMP => UDP/UTP,CDP/CTP (module M00052, complete in this genome)
1) UMP <=> UDP. ATP + UMP <=> ADP + UDP (R00158, EC 2.7.4.14). Catalysed by UMP-CMP kinase: Dak1 (126978016).
2) UDP <=> UTP. ATP + UDP <=> ADP + UTP (R00156, EC 2.7.4.6). Catalysed by nucleoside-diphosphate kinase: 126965335, awd, 126976813, nmdyn-D7.
3) UTP => CTP. ATP + UTP + Ammonia <=> ADP + Orthophosphate + CTP (R00571, EC 6.3.4.2). Catalysed by CTP synthase: Ctps (126967166). Alternatively: ATP + UTP + L-Glutamine + H2O <=> ADP + Orthophosphate + CTP + L-Glutamate (R00573, EC 6.3.4.2). Catalysed by CTP synthase: Ctps.
4) CTP <=> CDP. ATP + CDP <=> ADP + CTP (R00570, EC 2.7.4.6). Catalysed by nucleoside-diphosphate kinase: 126965335, awd, 126976813, nmdyn-D7.

C1-unit interconversion, eukaryotes (module M00141, complete in this genome)
1) Tetrahydrofolate => 5,10-Methylenetetrahydrofolate. 5,10-Methylenetetrahydrofolate + Glycine + H2O <=> Tetrahydrofolate + L-Serine (R00945, EC 2.1.2.1). Catalysed by glycine hydroxymethyltransferase: Shmt (126979216).
2) 5,10-Methylenetetrahydrofolate <=> 5,10-Methenyltetrahydrofolate. 5,10-Methylenetetrahydrofolate + NADP+ <=> 5,10-Methenyltetrahydrofolate + NADPH (R01220, EC 1.5.1.5). Catalysed by methylenetetrahydrofolate dehydrogenase (NADP+) / methenyltetrahydrofolate cyclohydrolase / formyltetrahydrofolate synthetase: pug (126972530). Alternatively: 5,10-Methylenetetrahydrofolate + NAD+ <=> 5,10-Methenyltetrahydrofolate + NADH (R01218, EC 1.5.1.15). Catalysed by methylenetetrahydrofolate dehydrogenase(NAD+) / 5,10-methenyltetrahydrofolate cyclohydrolase: Nmdmc (126967572).
3) 5,10-Methenyltetrahydrofolate <=> 10-Formyltetrahydrofolate. 5,10-Methenyltetrahydrofolate + H2O <=> 10-Formyltetrahydrofolate + H+ (R01655, EC 3.5.4.9). Catalysed by methylenetetrahydrofolate dehydrogenase (NADP+) / methenyltetrahydrofolate cyclohydrolase / formyltetrahydrofolate synthetase: pug; methylenetetrahydrofolate dehydrogenase(NAD+) / 5,10-methenyltetrahydrofolate cyclohydrolase: Nmdmc.
4) 10-Formyltetrahydrofolate => Tetrahydrofolate. Tetrahydrofolate + Formate + ATP <=> ADP + Orthophosphate + 10-Formyltetrahydrofolate (R00943, EC 6.3.4.3). Catalysed by methylenetetrahydrofolate dehydrogenase (NADP+) / methenyltetrahydrofolate cyclohydrolase / formyltetrahydrofolate synthetase: pug.

Coenzyme A biosynthesis, pantothenate => CoA (module M00120, complete in this genome)
1) Pantothenate => D-4'-Phosphopantothenate. ATP + Pantothenate <=> ADP + D-4'-Phosphopantothenate (R03018, EC 2.7.1.33). Catalysed by type II pantothenate kinase: 126971260, fbl (126973392).
2) D-4'-Phosphopantothenate => (R)-4'-Phosphopantothenoyl-L-cysteine. ATP + D-4'-Phosphopantothenate + L-Cysteine <=> AMP + Diphosphate + (R)-4'-Phosphopantothenoyl-L-cysteine (R04230, EC 6.3.2.51). Catalysed by phosphopantothenate---cysteine ligase (ATP): Ppcs (126974563).
3) (R)-4'-Phosphopantothenoyl-L-cysteine => Pantetheine 4'-phosphate. (R)-4'-Phosphopantothenoyl-L-cysteine <=> Pantetheine 4'-phosphate + CO2 (R03269, EC 4.1.1.36). Catalysed by phosphopantothenoylcysteine decarboxylase: Ppcdc (126979280).
4) Pantetheine 4'-phosphate => Dephospho-CoA. ATP + Pantetheine 4'-phosphate <=> Diphosphate + Dephospho-CoA (R03035, EC 2.7.7.3). Catalysed by phosphopantetheine adenylyltransferase / dephospho-CoA kinase: Ppat-Dpck (126979414).
5) Dephospho-CoA => CoA. ATP + Dephospho-CoA <=> ADP + CoA (R00130, EC 2.7.1.24). Catalysed by phosphopantetheine adenylyltransferase / dephospho-CoA kinase: Ppat-Dpck.

Molybdenum cofactor biosynthesis, GTP => molybdenum cofactor (module M00880, complete in this genome)
1) GTP => (8S)-3',8-Cyclo-7,8-dihydroguanosine 5'-triphosphate. GTP + S-Adenosyl-L-methionine + Reduced acceptor <=> (8S)-3',8-Cyclo-7,8-dihydroguanosine 5'-triphosphate + 5'-Deoxyadenosine + L-Methionine + Acceptor (R09394, EC 4.1.99.22). Catalysed by GTP 3',8-cyclase / cyclic pyranopterin monophosphate synthase: Mocs1 (126973992).
2) (8S)-3',8-Cyclo-7,8-dihydroguanosine 5'-triphosphate => Precursor Z. (8S)-3',8-Cyclo-7,8-dihydroguanosine 5'-triphosphate + H2O <=> Precursor Z + Diphosphate (R11372, EC 4.6.1.17). Catalysed by GTP 3',8-cyclase / cyclic pyranopterin monophosphate synthase: Mocs1.
3) Precursor Z => Molybdopterin. Precursor Z + 2 Thiocarboxy-[sulfur-carrier protein] <=> Molybdopterin + 2 Sulfur-carrier protein (R09395, EC 2.8.1.12). Catalysed by molybdopterin synthase catalytic subunit: Mocs2B (126964932).
4) Molybdopterin => Adenylated molybdopterin. ATP + Molybdopterin <=> Diphosphate + Adenylated molybdopterin (R09726, EC 2.7.7.75). Catalysed by gephyrin: cin (126974029).
5) Adenylated molybdopterin => Molybdoenzyme molybdenum cofactor. Adenylated molybdopterin + Molybdate <=> Molybdoenzyme molybdenum cofactor + AMP + H2O (R09735, EC 2.10.1.1). Catalysed by gephyrin: cin.

Lipoic acid biosynthesis, animals and bacteria, octanoyl-ACP => dihydrolipoyl-H => dihydrolipoyl-E2 (module M00883, complete in this genome)
1) Octanoyl-[acp] => [Glycine cleavage system H]-N6-octanoyl-L-lysine. Octanoyl-[acp] + Glycine cleavage system H <=> [Glycine cleavage system H]-N6-octanoyl-L-lysine + Acyl-carrier protein (R12428, EC 2.3.1.181). Catalysed by lipoyl(octanoyl) transferase 2: Lipt2 (126965735).
2) [Glycine cleavage system H]-N6-octanoyl-L-lysine => Dihydrolipoylprotein. [Glycine cleavage system H]-N6-octanoyl-L-lysine + [Fe-S] cluster scaffold protein carrying a [4Fe-4S]2+ cluster + 2 S-Adenosyl-L-methionine + 2 Reduced [2Fe-2S] ferredoxin + 8 H+ <=> Dihydrolipoylprotein + [Fe-S] cluster scaffold protein + 2 Hydrogen sulfide + 4 Fe2+ + 2 L-Methionine + 2 5'-Deoxyadenosine + 2 Oxidized [2Fe-2S] ferredoxin (R12424, EC 2.8.1.8). Catalysed by lipoyl synthase: Las (126975840).
3) Dihydrolipoylprotein => Enzyme N6-(dihydrolipoyl)lysine. Dihydrolipoylprotein + Lipoyl-carrier protein E2 <=> Glycine cleavage system H + Enzyme N6-(dihydrolipoyl)lysine (R12432, EC 2.3.1.204). Catalysed by lipoyltransferase 1: Lipt1 (126966638).

Glutathione biosynthesis, glutamate => glutathione (module M00118, complete in this genome)
1) L-Glutamate => gamma-L-Glutamyl-L-cysteine. ATP + L-Glutamate + L-Cysteine <=> ADP + Orthophosphate + gamma-L-Glutamyl-L-cysteine (R00894, EC 6.3.2.2). Catalysed by glutamate---cysteine ligase catalytic subunit: Gclc (126971313); glutamate---cysteine ligase regulatory subunit: Gclm (126969941).
2) gamma-L-Glutamyl-L-cysteine => Glutathione. ATP + gamma-L-Glutamyl-L-cysteine + Glycine <=> ADP + Orthophosphate + Glutathione (R00497, EC 6.3.2.3). Catalysed by glutathione synthase: 126970992.

Ascorbate biosynthesis, animals, glucose-1P => ascorbate (module M00129, partly present)
1) D-Glucose 1-phosphate => UDP-glucose. UTP + D-Glucose 1-phosphate <=> Diphosphate + UDP-glucose (R00289, EC 2.7.7.9). Catalysed by UTP--glucose-1-phosphate uridylyltransferase: UGP (126975617).
2) UDP-glucose => UDP-glucuronate. UDP-glucose + H2O + 2 NAD+ <=> UDP-glucuronate + 2 NADH + 2 H+ (R00286, EC 1.1.1.22). Catalysed by UDPglucose 6-dehydrogenase: sgl (126973321).
3) UDP-glucuronate => beta-D-Glucuronoside. UDP-glucuronate + ROH <=> UDP + beta-D-Glucuronoside (R01383, EC 2.4.1.17). Catalysed by glucuronosyltransferase: 126966267, UGT47A1 (126967447), 126967982, 126967986, 126967988, 126968127, Ugt2 (126972539), 126973320, 126973390, 126973391, 126973408, 126973565, 126973881, UGT44A1 (126974090), 126974091, 126974092, UGT42A1 (126974093), 126974094, 126975449, 126975612, 126975618, 126976366, 126976367, 126977393, 126977394, 126977837, 126978685, 126978692, 126978699, 126978705, 126978711, 126978725, 126978739, 126978749, 126978782, 126978791, 126978799, 126978830, 126978916, 126979013, 126979349, 126979350.
4) beta-D-Glucuronoside => D-Glucuronate. H2O + beta-D-Glucuronoside <=> D-Glucuronate + Alcohol (R01478, EC 3.2.1.31). Catalysed by beta-glucuronidase: 126975938.
5) D-Glucuronate => L-Gulonate. L-Gulonate + NADP+ <=> D-Glucuronate + NADPH + H+ (R01481, EC 1.1.1.2). Catalysed by alcohol dehydrogenase (NADP+): 126967451, 126967452.
6) L-Gulonate => L-Gulono-1,4-lactone. L-Gulono-1,4-lactone + H2O <=> L-Gulonate (R02933, EC 3.1.1.17). Catalysed by gluconolactonase: 126970528, 126970588.
7) L-Gulono-1,4-lactone => Ascorbate. Reaction R03184 then R00647 or R10053. No gene is listed for this step.

De novo pyrimidine biosynthesis, glutamine (+ PRPP) => UMP (module M00051, partly present)
1) L-Glutamine => Carbamoyl phosphate. 2 ATP + L-Glutamine + HCO3- + H2O <=> 2 ADP + Orthophosphate + L-Glutamate + Carbamoyl phosphate (R00575, EC 6.3.5.5). Catalysed by carbamoyl-phosphate synthase / aspartate carbamoyltransferase / dihydroorotase: rudimentary (126964950).
2) Carbamoyl phosphate => N-Carbamoyl-L-aspartate. Carbamoyl phosphate + L-Aspartate <=> Orthophosphate + N-Carbamoyl-L-aspartate (R01397, EC 2.1.3.2). Catalysed by carbamoyl-phosphate synthase / aspartate carbamoyltransferase / dihydroorotase: rudimentary.
3) N-Carbamoyl-L-aspartate => (S)-Dihydroorotate. (S)-Dihydroorotate + H2O <=> N-Carbamoyl-L-aspartate (R01993, EC 3.5.2.3). Catalysed by carbamoyl-phosphate synthase / aspartate carbamoyltransferase / dihydroorotase: rudimentary.
4) (S)-Dihydroorotate => Orotate. (S)-Dihydroorotate + Quinone <=> Orotate + Hydroquinone (R01868, EC 1.3.5.2). Catalysed by dihydroorotate dehydrogenase: Dhod (126975324).
5) Orotate + 5-Phospho-alpha-D-ribose 1-diphosphate => Orotidine 5'-phosphate. Orotidine 5'-phosphate + Diphosphate <=> Orotate + 5-Phospho-alpha-D-ribose 1-diphosphate (R01870, EC 2.4.2.10). Catalysed by uridine monophosphate synthetase: r-l (126969381).
6) Orotidine 5'-phosphate => UMP. Orotidine 5'-phosphate <=> UMP + CO2 (R00965, EC 4.1.1.23). Catalysed by uridine monophosphate synthetase: r-l.

Heme biosynthesis, bacteria, glutamyl-tRNA => coproporphyrin III => heme (module M00926, partly present)
1) L-Glutamyl-tRNA(Glu) => (S)-4-Amino-5-oxopentanoate. Reaction R04109. No gene is listed for this step.
2) (S)-4-Amino-5-oxopentanoate => 5-Aminolevulinate. Reaction R02272. No gene is listed for this step.
3) 5-Aminolevulinate => Porphobilinogen. Reaction R00036 (126964547), as in step 2 of module M00868.
4) Porphobilinogen => Hydroxymethylbilane. Reaction R00084 (l(3)02640), as in step 3 of module M00868.
5) Hydroxymethylbilane => Uroporphyrinogen III. Reaction R03165 (Uros1), as in step 4 of module M00868.
6) Uroporphyrinogen III => Coproporphyrinogen III. Reaction R03197 (Urod), as in step 5 of module M00868.
7) Coproporphyrinogen III => Coproporphyrin III. Coproporphyrinogen III + 3 Oxygen <=> Coproporphyrin III + 3 Hydrogen peroxide (R04178, EC 1.3.3.15). Catalysed by protoporphyrinogen/coproporphyrinogen III oxidase: Ppox.
8) Coproporphyrin III => Fe-coproporphyrin III. Fe-coproporphyrin III + 2 H+ <=> Coproporphyrin III + Fe2+ (R11329, EC 4.99.1.9). Catalysed by protoporphyrin/coproporphyrin ferrochelatase: FeCH.
9) Fe-coproporphyrin III => Heme. Reaction R11522. No gene is listed for this step.

NAD biosynthesis, tryptophan => quinolinate => NAD (module M00912, partly present)
1) L-Tryptophan => L-Formylkynurenine. L-Tryptophan + Oxygen <=> L-Formylkynurenine (R00678, EC 1.13.11.11). Catalysed by tryptophan 2,3-dioxygenase: vermilion (126978153).
2) L-Formylkynurenine => L-Kynurenine. L-Formylkynurenine + H2O <=> Formate + L-Kynurenine (R01959, EC 3.5.1.9). Catalysed by arylformamidase: 126965720.
3) L-Kynurenine => 3-Hydroxy-L-kynurenine. L-Kynurenine + Oxygen + NADPH + H+ <=> 3-Hydroxy-L-kynurenine + NADP+ + H2O (R01960, EC 1.14.13.9). Catalysed by kynurenine 3-monooxygenase: cn (126980092).
4) 3-Hydroxy-L-kynurenine => 3-Hydroxyanthranilate. Reaction R02668. No gene is listed for this step.
5) 3-Hydroxyanthranilate => 2-Amino-3-carboxymuconate semialdehyde. Reaction R02665. No gene is listed for this step.
6) 2-Amino-3-carboxymuconate semialdehyde => Quinolinate. Quinolinate + H2O <=> 2-Amino-3-carboxymuconate semialdehyde (R04293). Non-enzymatic.
7) Quinolinate => Nicotinate D-ribonucleotide. Reaction R03348. No gene is listed for this step.
8) Nicotinate D-ribonucleotide => Deamino-NAD+. ATP + Nicotinate D-ribonucleotide <=> Diphosphate + Deamino-NAD+ (R03005, EC 2.7.7.1, 2.7.7.18). Catalysed by nicotinamide mononucleotide adenylyltransferase: Nmnat (126972392).
9) Deamino-NAD+ => NAD+. ATP + Deamino-NAD+ + L-Glutamine + H2O <=> AMP + Diphosphate + NAD+ + L-Glutamate (R00257, EC 6.3.5.1). Catalysed by NAD+ synthase (glutamine-hydrolysing): Nadsyn (126970623).

Lipoic acid biosynthesis, plants and bacteria, octanoyl-ACP => dihydrolipoyl-E2/H (module M00881, partly present)
1) Octanoyl-[acp] => [Lipoyl-carrier protein E2]-N6-octanoyl-L-lysine. Octanoyl-[acp] + Lipoyl-carrier protein E2 <=> [Lipoyl-carrier protein E2]-N6-octanoyl-L-lysine + Acyl-carrier protein (R12427, EC 2.3.1.181). Catalysed by lipoyltransferase 1: Lipt1.
2) [Lipoyl-carrier protein E2]-N6-octanoyl-L-lysine => Enzyme N6-(dihydrolipoyl)lysine. [Lipoyl-carrier protein E2]-N6-octanoyl-L-lysine + [Fe-S] cluster scaffold protein carrying a [4Fe-4S]2+ cluster + 2 S-Adenosyl-L-methionine + 2 Reduced [2Fe-2S] ferredoxin + 8 H+ <=> Enzyme N6-(dihydrolipoyl)lysine + [Fe-S] cluster scaffold protein + 2 Hydrogen sulfide + 4 Fe2+ + 2 L-Methionine + 2 5'-Deoxyadenosine + 2 Oxidized [2Fe-2S] ferredoxin (R12423, EC 2.8.1.8). Catalysed by lipoyl synthase: Las.
3) From the substrate of step 1: Octanoyl-[acp] => [Glycine cleavage system H]-N6-octanoyl-L-lysine. Reaction R12428 (Lipt2), as in step 1 of module M00883.
4) [Glycine cleavage system H]-N6-octanoyl-L-lysine => Dihydrolipoylprotein. Reaction R12424 (Las), as in step 2 of module M00883.

Further reactions
- L-Glutamate => L-Glutamyl-tRNA(Glu). tRNA(Glu) + L-Glutamate + ATP <=> L-Glutamyl-tRNA(Glu) + Diphosphate + AMP (R05578, EC 6.1.1.17). Catalysed by glutamyl-tRNA synthetase: GluRS-m (126979422); bifunctional glutamyl/prolyl-tRNA synthetase: GluProRS (126966126).
- Malonyl-[acp] methyl ester => 3-Ketoglutaryl-[acp] methyl ester. Malonyl-[acp] methyl ester + Malonyl-[acyl-carrier protein] <=> 3-Ketoglutaryl-[acp] methyl ester + CO2 + Acyl-carrier protein (R10115, EC 2.3.1.179). Catalysed by 3-oxoacyl-[acyl-carrier-protein] synthase II: 126969073.
- Glutaryl-[acp] methyl ester => 3-Ketopimeloyl-[acp] methyl ester. Glutaryl-[acp] methyl ester + Malonyl-[acyl-carrier protein] <=> 3-Ketopimeloyl-[acp] methyl ester + CO2 + Acyl-carrier protein (R10119, EC 2.3.1.179). Catalysed by 3-oxoacyl-[acyl-carrier-protein] synthase II: 126969073.
- Riboflavin => FMN. ATP + Riboflavin <=> ADP + FMN (R00549, EC 2.7.1.26). Catalysed by riboflavin kinase: Rfk (126970541).
- FMN => FAD. ATP + FMN <=> Diphosphate + FAD (R00161, EC 2.7.7.2). Catalysed by FAD synthetase: 126978985.
- 5-Methoxy-2-methyl-3-(all-trans-polyprenyl)benzene-1,4-diol => 3-Demethylubiquinol. 5-Methoxy-2-methyl-3-(all-trans-polyprenyl)benzene-1,4-diol + Reduced acceptor + Oxygen <=> 3-Demethylubiquinol + Acceptor + H2O (R12067, EC 1.14.99.60). Catalysed by 3-demethoxyubiquinol 3-hydroxylase: Coq7.
- D-Fructose 6-phosphate => D-Mannose 6-phosphate. D-Mannose 6-phosphate <=> D-Fructose 6-phosphate (R00772, EC 5.3.1.8). Catalysed by mannose-6-phosphate isomerase: Mpi (126966728).
- D-Mannose 6-phosphate <=> D-Mannose 1-phosphate (R01818, EC 5.4.2.8). Catalysed by phosphomannomutase: Pmm2 (126969649).
- D-Mannose 1-phosphate => GDP-mannose. GTP + D-Mannose 1-phosphate <=> Diphosphate + GDP-mannose (R00885, EC 2.7.7.13). Catalysed by mannose-1-phosphate guanylyltransferase: Gmppa (126969925), Gmppb (126976255).
- Dihydropteroate => Dihydrofolate. ATP + Dihydropteroate + L-Glutamate <=> ADP + Orthophosphate + Dihydrofolate (R02237, EC 6.3.2.17). Catalysed by folylpolyglutamate synthase: Fpgs1 (126964519).
- Dihydrofolate <=> Tetrahydrofolate. Tetrahydrofolate + NAD+ <=> Dihydrofolate + NADH + H+ (R00936, EC 1.5.1.3). Catalysed by dihydrofolate reductase: Dhfr (126975395), 126978730.
- Dihydrofolate <=> Tetrahydrofolate. Tetrahydrofolate + NADP+ <=> Dihydrofolate + NADPH + H+ (R00939, EC 1.5.1.3). Catalysed by dihydrofolate reductase: Dhfr, 126978730.
- 2-Oxo-3-hydroxy-4-phosphobutanoate <=> O-Phospho-4-hydroxy-L-threonine. O-Phospho-4-hydroxy-L-threonine + 2-Oxoglutarate <=> 2-Oxo-3-hydroxy-4-phosphobutanoate + L-Glutamate (R05085, EC 2.6.1.52). Catalysed by phosphoserine aminotransferase: Psat1 (126967207).
- Pyridoxine phosphate => Pyridoxal phosphate. Pyridoxine phosphate + Oxygen <=> Hydrogen peroxide + Pyridoxal phosphate (R00278, EC 1.4.3.5). Catalysed by pyridoxamine 5'-phosphate oxidase: Pnpo (126966264).
- Thiamin monophosphate => Thiamine. Thiamin monophosphate + H2O <=> Thiamine + Orthophosphate (R02135, EC 3.1.3.1). Catalysed by alkaline phosphatase: Alp12 (126964622), 126973822, 126973824, 126975343, 126975405, 126979622, 126979627.
- Thiamine => Thiamin diphosphate. ATP + Thiamine <=> AMP + Thiamin diphosphate (R00619, EC 2.7.6.2). Catalysed by thiamine pyrophosphokinase: 126968948.
- L-Valine <=> 3-Methyl-2-oxobutanoic acid. L-Valine + 2-Oxoglutarate <=> 3-Methyl-2-oxobutanoic acid + L-Glutamate (R01214, EC 2.6.1.42). Catalysed by branched-chain amino acid aminotransferase: Bcat (126973701).
- 3-Aminopropanal => beta-Alanine. 3-Aminopropanal + NAD+ + H2O <=> beta-Alanine + NADH + H+ (R00904, EC 1.2.1.3). Catalysed by aldehyde dehydrogenase (NAD+): 126965518, Aldh (126967978).
- 7,8-Dihydroneopterin 3'-triphosphate => 7,8-Dihydroneopterin. 7,8-Dihydroneopterin 3'-triphosphate + 3 H2O <=> 7,8-Dihydroneopterin + 3 Orthophosphate (R04620, EC 3.1.3.1). Catalysed by alkaline phosphatase: Alp12, 126973822, 126973824, 126975343, 126975405, 126979622, 126979627.
- Phylloquinol => Vitamin K1 epoxide. Gla protein + Vitamin K1 epoxide + H2O <=> Gla protein precursor + Phylloquinol + CO2 + Oxygen (R05144, EC 4.1.1.90). Catalysed by vitamin K-dependent gamma-carboxylase: 126973045.
- Vitamin K1 epoxide => Phylloquinone. Phylloquinone + Oxidized dithiothreitol + H2O <=> Vitamin K1 epoxide + Dithiothreitol (R03511, EC 1.17.4.4). Catalysed by vitamin-K-epoxide reductase (warfarin-sensitive): Vkor (126977427).
- Heme => Heme O. Heme + H2O + trans,trans-Farnesyl diphosphate <=> Heme O + Diphosphate (R07411, EC 2.5.1.141). Catalysed by heme o synthase: Cox10 (126966335).
- Heme O => Heme A. Heme O + H2O + 2 Acceptor <=> Heme A + 2 Reduced acceptor (R07412, EC 1.17.99.9). Catalysed by heme a synthase: 126974457.
- GTP => 7,8-Dihydroneopterin 3'-triphosphate. GTP + H2O <=> 7,8-Dihydroneopterin 3'-triphosphate + Formate (R00424, EC 3.5.4.16). Catalysed by GTP cyclohydrolase IA: Pu (126972884).
- 7,8-Dihydroneopterin 3'-triphosphate => 6-Pyruvoyltetrahydropterin. 7,8-Dihydroneopterin 3'-triphosphate <=> 6-Pyruvoyltetrahydropterin + Triphosphate (R04286, EC 4.2.3.12). Catalysed by 6-pyruvoyltetrahydropterin/6-carboxytetrahydropterin synthase: purple (126966441).
- 6-Pyruvoyltetrahydropterin => Tetrahydrobiopterin. Tetrahydrobiopterin + 2 NADP+ <=> 6-Pyruvoyltetrahydropterin + 2 NADPH + 2 H+ (R08208, EC 1.1.1.153). Catalysed by sepiapterin reductase: Sptr (126973909).
- Menaquinol => 2,3-Epoxymenaquinone. 2,3-Epoxymenaquinone + Gla protein + H2O <=> Menaquinol + Gla protein precursor + CO2 + Oxygen (R09991, EC 4.1.1.90). Catalysed by vitamin K-dependent gamma-carboxylase: 126973045.
- 2,3-Epoxymenaquinone => Menaquinone. 2,3-Epoxymenaquinone + Dithiothreitol <=> Menaquinone + Oxidized dithiothreitol + H2O (R09992, EC 1.17.4.4). Catalysed by vitamin-K-epoxide reductase (warfarin-sensitive): Vkor.
- NAD+ => NADP+. ATP + NAD+ <=> ADP + NADP+ (R00104, EC 2.7.1.23). Catalysed by NAD+ kinase: 126965974, Nadk2 (126971404).
- Dihydrofolate <=> Folate. Dihydrofolate + NAD+ <=> Folate + NADH + H+ (R02235, EC 1.5.1.3). Catalysed by dihydrofolate reductase: Dhfr, 126978730.
- Folate => Tetrahydrofolate. Tetrahydrofolate + 2 NAD+ <=> Folate + 2 NADH + 2 H+ (R00937, EC 1.5.1.3). Catalysed by dihydrofolate reductase: Dhfr, 126978730.
- Tetrahydrofolate <=> THF-L-glutamate. ATP + Tetrahydrofolate + L-Glutamate <=> ADP + Orthophosphate + THF-L-glutamate (R00942, EC 6.3.2.17). Catalysed by folylpolyglutamate synthase: Fpgs1.
- Folate => Tetrahydrofolate. Tetrahydrofolate + 2 NADP+ <=> Folate + 2 NADPH + 2 H+ (R00940, EC 1.5.1.3). Catalysed by dihydrofolate reductase: Dhfr, 126978730.
- Dihydrofolate <=> Folate. Dihydrofolate + NADP+ <=> Folate + NADPH + H+ (R02236, EC 1.5.1.3). Catalysed by dihydrofolate reductase: Dhfr, 126978730.
- Enzyme N6-(dihydrolipoyl)lysine <=> Enzyme N6-(lipoyl)lysine. Enzyme N6-(dihydrolipoyl)lysine + NAD+ <=> Enzyme N6-(lipoyl)lysine + NADH + H+ (R07618, EC 1.8.1.4). Catalysed by dihydrolipoyl dehydrogenase: DLDH (126968209).
- Pyridoxal <=> Pyridoxal phosphate. ATP + Pyridoxal <=> ADP + Pyridoxal phosphate (R00174, EC 2.7.1.35). Catalysed by pyridoxine kinase: Pdxk (126977896).
- L-Methionine => S-Adenosyl-L-methionine. Orthophosphate + Diphosphate + S-Adenosyl-L-methionine <=> ATP + L-Methionine + H2O (R00177, EC 2.5.1.6). Catalysed by S-adenosylmethionine synthetase: Sam-S (126965049).
- Nicotinate => Nicotinate D-ribonucleotide. Nicotinate D-ribonucleotide + Diphosphate + ADP + Orthophosphate <=> Nicotinate + 5-Phospho-alpha-D-ribose 1-diphosphate + ATP + H2O + H+ (R01724, EC 6.3.4.21). Catalysed by nicotinate phosphoribosyltransferase: Naprt (126976777).
- Pyridoxine <=> Pyridoxine phosphate. ATP + Pyridoxine <=> ADP + Pyridoxine phosphate (R01909, EC 2.7.1.35). Catalysed by pyridoxine kinase: Pdxk.
- Retinol <=> Retinal. Retinol + NAD+ <=> Retinal + NADH + H+ (R02124, EC 1.1.1.105). Catalysed by all-trans-retinol dehydrogenase (NAD+): 126968729, 126977502, 126977506.
- 3-(4-Hydroxyphenyl)pyruvate => Homogentisate. 3-(4-Hydroxyphenyl)pyruvate + Oxygen <=> Homogentisate + CO2 (R02521, EC 1.13.11.27). Catalysed by 4-hydroxyphenylpyruvate dioxygenase: 126972825, 126972827.
- L-Cysteine => [Enzyme]-S-sulfanylcysteine. [Enzyme]-cysteine + L-Cysteine <=> [Enzyme]-S-sulfanylcysteine + L-Alanine (R07460, EC 2.8.1.7). Catalysed by cysteine desulfurase: Nfs1 (126968943).
- Retinol <=> Retinal. Retinol + NADP+ <=> Retinal + NADPH + H+ (R08379, EC 1.1.1.300). Catalysed by retinol dehydrogenase 12: 126964671, 126966057, 126966215, 126967215, 126969690, 126969726, 126970015, 126975597.
- 7,8-Dihydrobiopterin => Tetrahydrobiopterin. Tetrahydrobiopterin + NADP+ <=> 7,8-Dihydrobiopterin + NADPH + H+ (R11765, EC 1.5.1.3). Catalysed by dihydrofolate reductase: Dhfr, 126978730.
- THF-polyglutamate <=> THF-polyglutamate. ATP + THF-polyglutamate(n) + L-Glutamate <=> ADP + Orthophosphate + THF-polyglutamate(n+1) (R04241, EC 6.3.2.17). Catalysed by folylpolyglutamate synthase: Fpgs1.
- THF-polyglutamate => Tetrahydrofolate. THF-polyglutamate + (n-1) H2O <=> Tetrahydrofolate + (n-1) L-Glutamate (R04242, EC 3.4.19.9). Catalysed by gamma-glutamyl hydrolase: 126968925, 126970166, 126970170.

Modules complete in this genome
- Ubiquinone biosynthesis, eukaryotes, 4-hydroxybenzoate + polyprenyl-PP => ubiquinone (M00128)
- Adenine ribonucleotide biosynthesis, IMP => ADP,ATP (M00049)
- Pyrimidine ribonucleotide biosynthesis, UMP => UDP/UTP,CDP/CTP (M00052)
- C1-unit interconversion, eukaryotes (M00141)
- Glutathione biosynthesis, glutamate => glutathione (M00118)
- Coenzyme A biosynthesis, pantothenate => CoA (M00120)
- Heme biosynthesis, animals and fungi, glycine => heme (M00868)
- Tetrahydrobiopterin biosynthesis, GTP => BH4 (M00842)
- Lipoic acid biosynthesis, eukaryotes, octanoyl-ACP => dihydrolipoyl-H (M00882)
- Lipoic acid biosynthesis, animals and bacteria, octanoyl-ACP => dihydrolipoyl-H => dihydrolipoyl-E2 (M00883)
- Molybdenum cofactor biosynthesis, GTP => molybdenum cofactor (M00880)
